Rpom_0 (C-CoMP-STC/rpom-fba): L-phenylalanine degradation I (aerobic)
Organism: an organism or community that the file does not name
3 reactions and 2 genes.
The model file names no subsystems; reactions are grouped by the subsystem or pathway that their identifiers have in BiGG, VMH, KEGG or MetaCyc, so a group may be only a fragment of its pathway.

1. (6R)-6-(L-erythro-1,2-dihydroxypropyl)-5,6,7,8-tetrahydro-4a-hydroxypterin hydro-lyase [(6R)-6-(L-erythro-1,2-dihydroxypropyl)-7,8-dihydro-6H-pterin-forming], EC 4.2.1.96
   (6R)-4a-hydroxy-tetrahydrobiopterin => L-erythro-7,8-dihydrobiopterin + H2O  (cytosol)
   Genes: x(398)

2. RXN-7909, EC 1.5.1.-
   L-erythro-7,8-dihydrobiopterin + NADH + H+ => (6R)-L-erythro-5,6,7,8-tetrahydrobiopterin + NAD+  (cytosol)

3. RXN66-569, EC 1.14.16.1
   (6R)-L-erythro-5,6,7,8-tetrahydrobiopterin + oxygen + L-phenylalanine => (6R)-4a-hydroxy-tetrahydrobiopterin + L-tyrosine  (cytosol)

Genes: x, 398